Biosynthesis of cofactors - Acinetobacter corruptisaponis
KEGG pathway acot01240
Organism: Acinetobacter corruptisaponis (Prokaryotes > Bacteria > other Gammaproteobacteria > Acinetobacter)
Genes are placed on KEGG's reference pathway by orthology. The organism may not use every step.
Only part of this genome's gene assignments is listed here.
Class: Pathway map

## Heme biosynthesis, plants and bacteria, glutamate => heme (module M00121, complete in this genome)
Step 1: L-Glutamate => L-Glutamyl-tRNA(Glu). tRNA(Glu) + L-Glutamate + ATP <=> L-Glutamyl-tRNA(Glu) + Diphosphate + AMP (R05578, EC 6.1.1.17). Catalysed by glutamyl-tRNA synthetase: gltX (QLH32_12330).
Step 2: L-Glutamyl-tRNA(Glu) => (S)-4-Amino-5-oxopentanoate. L-Glutamyl-tRNA(Glu) + NADPH + H+ <=> (S)-4-Amino-5-oxopentanoate + tRNA(Glu) + NADP+ (R04109, EC 1.2.1.70). Catalysed by glutamyl-tRNA reductase: hemA (QLH32_15270).
Step 3: (S)-4-Amino-5-oxopentanoate => 5-Aminolevulinate. 5-Aminolevulinate <=> (S)-4-Amino-5-oxopentanoate (R02272, EC 5.4.3.8). Catalysed by glutamate-1-semialdehyde 2,1-aminomutase: hemL (QLH32_05955).
Step 4: 5-Aminolevulinate => Porphobilinogen. 2 5-Aminolevulinate <=> Porphobilinogen + 2 H2O (R00036, EC 4.2.1.24). Catalysed by porphobilinogen synthase: hemB (QLH32_15610).
Step 5: Porphobilinogen => Hydroxymethylbilane. 4 Porphobilinogen + H2O <=> Hydroxymethylbilane + 4 Ammonia (R00084, EC 2.5.1.61). Catalysed by hydroxymethylbilane synthase: hemC (QLH32_09520).
Step 6: Hydroxymethylbilane => Uroporphyrinogen III. Reaction R03165.
Step 7: Uroporphyrinogen III => Coproporphyrinogen III. Uroporphyrinogen III <=> Coproporphyrinogen III + 4 CO2 (R03197, EC 4.1.1.37). Catalysed by uroporphyrinogen decarboxylase: hemE (QLH32_05265).
Step 8: Coproporphyrinogen III => Protoporphyrinogen IX. Coproporphyrinogen III + Oxygen <=> Protoporphyrinogen IX + 2 CO2 + 2 H2O (R03220, EC 1.3.3.3). Catalysed by coproporphyrinogen III oxidase: hemF (QLH32_12910).
Step 9: Protoporphyrinogen IX => Protoporphyrin. Protoporphyrinogen IX + 3 Acceptor <=> Protoporphyrin + 3 Reduced acceptor (R12605, EC 1.3.99.-). Catalysed by protoporphyrinogen IX oxidase: hemJ (QLH32_15380).
Step 10: Protoporphyrin => Heme. Protoporphyrin + Fe2+ <=> Heme + 2 H+ (R00310, EC 4.98.1.1). Catalysed by protoporphyrin/coproporphyrin ferrochelatase: hemH (QLH32_08860).

## Pyrimidine ribonucleotide biosynthesis, UMP => UDP/UTP,CDP/CTP (module M00052, complete in this genome)
Step 1: UMP <=> UDP. ATP + UMP <=> ADP + UDP (R00158, EC 2.7.4.22). Catalysed by uridylate kinase: pyrH (QLH32_02005).
Step 2: UDP <=> UTP. ATP + UDP <=> ADP + UTP (R00156, EC 2.7.4.6). Catalysed by nucleoside-diphosphate kinase: ndk (QLH32_08035).
Step 3: UTP => CTP. ATP + UTP + Ammonia <=> ADP + Orthophosphate + CTP (R00571, EC 6.3.4.2). Catalysed by CTP synthase: QLH32_01320. Alternatively: ATP + UTP + L-Glutamine + H2O <=> ADP + Orthophosphate + CTP + L-Glutamate (R00573, EC 6.3.4.2). Catalysed by CTP synthase: QLH32_01320.
Step 4: CTP <=> CDP. ATP + CDP <=> ADP + CTP (R00570, EC 2.7.4.6). Catalysed by nucleoside-diphosphate kinase: ndk.

## Pimeloyl-ACP biosynthesis, BioC-BioH pathway, malonyl-ACP => pimeloyl-ACP (module M00572, complete in this genome)
Step 1: Malonyl-[acyl-carrier protein] => Malonyl-[acp] methyl ester. S-Adenosyl-L-methionine + Malonyl-[acyl-carrier protein] <=> S-Adenosyl-L-homocysteine + Malonyl-[acp] methyl ester (R09543, EC 2.1.1.197). Catalysed by malonyl-CoA O-methyltransferase: bioC (QLH32_15050).
Step 2: Malonyl-[acp] methyl ester => 3-Ketoglutaryl-[acp] methyl ester. Malonyl-[acp] methyl ester + Malonyl-[acyl-carrier protein] <=> 3-Ketoglutaryl-[acp] methyl ester + CO2 + Acyl-carrier protein (R10115, EC 2.3.1.41). Catalysed by 3-oxoacyl-[acyl-carrier-protein] synthase I: QLH32_15385.
Step 3: 3-Ketoglutaryl-[acp] methyl ester => 3-Hydroxyglutaryl-[acp] methyl ester. Reaction R10116.
Step 4: 3-Hydroxyglutaryl-[acp] methyl ester => Enoylglutaryl-[acp] methyl ester. 3-Hydroxyglutaryl-[acp] methyl ester <=> Enoylglutaryl-[acp] methyl ester + H2O (R10117, EC 4.2.1.59). Catalysed by 3-hydroxyacyl-[acyl-carrier-protein] dehydratase: fabZ (QLH32_01960).
Step 5: Enoylglutaryl-[acp] methyl ester => Glutaryl-[acp] methyl ester. Reaction R10118.
Step 6: Glutaryl-[acp] methyl ester => 3-Ketopimeloyl-[acp] methyl ester. Glutaryl-[acp] methyl ester + Malonyl-[acyl-carrier protein] <=> 3-Ketopimeloyl-[acp] methyl ester + CO2 + Acyl-carrier protein (R10119, EC 2.3.1.41). Catalysed by 3-oxoacyl-[acyl-carrier-protein] synthase I: QLH32_15385.
Step 7: 3-Ketopimeloyl-[acp] methyl ester => 3-Hydroxypimeloyl-[acp] methyl ester. Reaction R10120.
Step 8: 3-Hydroxypimeloyl-[acp] methyl ester => Enoylpimeloyl-[acp] methyl ester. 3-Hydroxypimeloyl-[acp] methyl ester <=> Enoylpimeloyl-[acp] methyl ester + H2O (R10121, EC 4.2.1.59). Catalysed by 3-hydroxyacyl-[acyl-carrier-protein] dehydratase: fabZ.
Step 9: Enoylpimeloyl-[acp] methyl ester => Pimeloyl-[acyl-carrier protein] methyl ester. Reaction R10122.
Step 10: Pimeloyl-[acyl-carrier protein] methyl ester => Pimeloyl-[acyl-carrier protein]. Reaction R09725.

## Lipoic acid biosynthesis, plants and bacteria, octanoyl-ACP => dihydrolipoyl-E2/H (module M00881, complete in this genome)
Step 1: Octanoyl-[acp] => [Lipoyl-carrier protein E2]-N6-octanoyl-L-lysine. Octanoyl-[acp] + Lipoyl-carrier protein E2 <=> [Lipoyl-carrier protein E2]-N6-octanoyl-L-lysine + Acyl-carrier protein (R12427, EC 2.3.1.181). Catalysed by lipoyl(octanoyl) transferase: lipB (QLH32_06790).
Step 2: [Lipoyl-carrier protein E2]-N6-octanoyl-L-lysine => Enzyme N6-(dihydrolipoyl)lysine. [Lipoyl-carrier protein E2]-N6-octanoyl-L-lysine + [Fe-S] cluster scaffold protein carrying a [4Fe-4S]2+ cluster + 2 S-Adenosyl-L-methionine + 2 Reduced [2Fe-2S] ferredoxin + 8 H+ <=> Enzyme N6-(dihydrolipoyl)lysine + [Fe-S] cluster scaffold protein + 2 Hydrogen sulfide + 4 Fe2+ + 2 L-Methionine + 2 5'-Deoxyadenosine + 2 Oxidized [2Fe-2S] ferredoxin (R12423, EC 2.8.1.8). Catalysed by lipoyl synthase: lipA (QLH32_03860).
Step 3: From the substrate of step 1: Octanoyl-[acp] => [Glycine cleavage system H]-N6-octanoyl-L-lysine. Octanoyl-[acp] + Glycine cleavage system H <=> [Glycine cleavage system H]-N6-octanoyl-L-lysine + Acyl-carrier protein (R12428, EC 2.3.1.181). Catalysed by lipoyl(octanoyl) transferase: lipB.
Step 4: [Glycine cleavage system H]-N6-octanoyl-L-lysine => Dihydrolipoylprotein. [Glycine cleavage system H]-N6-octanoyl-L-lysine + [Fe-S] cluster scaffold protein carrying a [4Fe-4S]2+ cluster + 2 S-Adenosyl-L-methionine + 2 Reduced [2Fe-2S] ferredoxin + 8 H+ <=> Dihydrolipoylprotein + [Fe-S] cluster scaffold protein + 2 Hydrogen sulfide + 4 Fe2+ + 2 L-Methionine + 2 5'-Deoxyadenosine + 2 Oxidized [2Fe-2S] ferredoxin (R12424, EC 2.8.1.8). Catalysed by lipoyl synthase: lipA.

## Adenine ribonucleotide biosynthesis, IMP => ADP,ATP (module M00049, complete in this genome)
Step 1: IMP => N6-(1,2-Dicarboxyethyl)-AMP. Reaction R01135.
Step 2: N6-(1,2-Dicarboxyethyl)-AMP => AMP. N6-(1,2-Dicarboxyethyl)-AMP <=> Fumarate + AMP (R01083, EC 4.3.2.2). Catalysed by adenylosuccinate lyase: purB (QLH32_17875).
Step 3: AMP => ADP. ATP + AMP <=> 2 ADP (R00127, EC 2.7.4.3). Catalysed by adenylate kinase: adk (QLH32_05825).
Step 4: ADP => ATP. ATP + NDP <=> ADP + Nucleoside triphosphate (R00331, EC 2.7.4.6). Catalysed by nucleoside-diphosphate kinase: ndk.

## Biotin biosynthesis, pimeloyl-ACP/CoA => biotin (module M00123, complete in this genome)
Step 1: Pimeloyl-[acyl-carrier protein] => 8-Amino-7-oxononanoate. Reaction R10124.
Step 2: New starting compound: Pimeloyl-CoA => 8-Amino-7-oxononanoate. Reaction R03210.
Step 3: 8-Amino-7-oxononanoate => 7,8-Diaminononanoate. S-Adenosyl-L-methionine + 8-Amino-7-oxononanoate <=> S-Adenosyl-4-methylthio-2-oxobutanoate + 7,8-Diaminononanoate (R03231, EC 2.6.1.62). Catalysed by adenosylmethionine---8-amino-7-oxononanoate aminotransferase: bioA (QLH32_15040).
Step 4: 7,8-Diaminononanoate => Dethiobiotin. ATP + 7,8-Diaminononanoate + CO2 <=> ADP + Orthophosphate + Dethiobiotin (R03182, EC 6.3.3.3). Catalysed by dethiobiotin synthetase: bioD (QLH32_15055).
Step 5: Dethiobiotin => Biotin. Dethiobiotin + Sulfur donor + 2 S-Adenosyl-L-methionine + 2 e- + 2 H+ <=> Biotin + 2 L-Methionine + 2 5'-Deoxyadenosine (R01078, EC 2.8.1.6). Catalysed by biotin synthase: bioB (QLH32_03175).

## Glutathione biosynthesis, glutamate => glutathione (module M00118, complete in this genome)
Step 1: L-Glutamate => gamma-L-Glutamyl-L-cysteine. ATP + L-Glutamate + L-Cysteine <=> ADP + Orthophosphate + gamma-L-Glutamyl-L-cysteine (R00894, EC 6.3.2.2). Catalysed by glutamate---cysteine ligase: gshA (QLH32_11455).
Step 2: gamma-L-Glutamyl-L-cysteine => Glutathione. ATP + gamma-L-Glutamyl-L-cysteine + Glycine <=> ADP + Orthophosphate + Glutathione (R00497, EC 6.3.2.3). Catalysed by glutathione synthase: gshB (QLH32_11605).

## Siroheme biosynthesis, glutamyl-tRNA => siroheme (module M00846, partly present)
Step 1: L-Glutamyl-tRNA(Glu) => (S)-4-Amino-5-oxopentanoate. Reaction R04109 (hemA), as in step 2 of module M00121.
Step 2: (S)-4-Amino-5-oxopentanoate => 5-Aminolevulinate. Reaction R02272 (hemL), as in step 3 of module M00121.
Step 3: 5-Aminolevulinate => Porphobilinogen. Reaction R00036 (hemB), as in step 4 of module M00121.
Step 4: Porphobilinogen => Hydroxymethylbilane. Reaction R00084 (hemC), as in step 5 of module M00121.
Step 5: Hydroxymethylbilane => Uroporphyrinogen III. Reaction R03165.
Step 6: Uroporphyrinogen III => Precorrin 2. 2 S-Adenosyl-L-methionine + Uroporphyrinogen III <=> 2 S-Adenosyl-L-homocysteine + Precorrin 2 (R03194, EC 2.1.1.107). Catalysed by uroporphyrin-III C-methyltransferase / precorrin-2 dehydrogenase / sirohydrochlorin ferrochelatase: cysG (QLH32_06830).
Step 7: Precorrin 2 => Sirohydrochlorin. Precorrin 2 + NAD+ <=> Sirohydrochlorin + NADH + H+ (R03947, EC 1.3.1.76). Catalysed by uroporphyrin-III C-methyltransferase / precorrin-2 dehydrogenase / sirohydrochlorin ferrochelatase: cysG.
Step 8: Sirohydrochlorin => Siroheme. Siroheme + 2 H+ <=> Fe2+ + Sirohydrochlorin (R02864, EC 4.99.1.4). Catalysed by uroporphyrin-III C-methyltransferase / precorrin-2 dehydrogenase / sirohydrochlorin ferrochelatase: cysG.

## Ubiquinone biosynthesis, prokaryotes, chorismate (+ polyprenyl-PP) => ubiquinol (module M00117, partly present)
Step 1: Chorismate <=> 4-Hydroxybenzoate. Reaction R01302.
Step 2: 4-Hydroxybenzoate + all-trans-Polyprenyl diphosphate => 4-Hydroxy-3-polyprenylbenzoate. all-trans-Polyprenyl diphosphate + 4-Hydroxybenzoate <=> 4-Hydroxy-3-polyprenylbenzoate + Diphosphate (R05000, EC 2.5.1.39). Catalysed by 4-hydroxybenzoate polyprenyltransferase: ubiA (QLH32_04950).
Step 3: 4-Hydroxy-3-polyprenylbenzoate => 2-Polyprenylphenol. Reaction R04985.
Step 4: 2-Polyprenylphenol => 2-Polyprenyl-6-hydroxyphenol. Reaction R08768.
Step 5: 2-Polyprenyl-6-hydroxyphenol => 2-Polyprenyl-6-methoxyphenol. 2-Polyprenyl-6-hydroxyphenol + S-Adenosyl-L-methionine <=> 2-Polyprenyl-6-methoxyphenol + S-Adenosyl-L-homocysteine (R08769, EC 2.1.1.222). Catalysed by 2-polyprenyl-6-hydroxyphenyl methylase / 3-demethylubiquinone-9 3-methyltransferase: ubiG (QLH32_10600).
Step 6: 2-Polyprenyl-6-methoxyphenol => 2-Methoxy-6-all-trans-polyprenyl-1,4-benzoquinol. 2-Polyprenyl-6-methoxyphenol + Oxygen <=> 2-Methoxy-6-all-trans-polyprenyl-1,4-benzoquinol + H2O (R12658, EC 1.14.13.-). Catalysed by 2-octaprenyl-6-methoxyphenol hydroxylase: ubiH (QLH32_05450).
Step 7: 2-Methoxy-6-all-trans-polyprenyl-1,4-benzoquinol => 5-Methoxy-2-methyl-3-(all-trans-polyprenyl)benzene-1,4-diol. S-Adenosyl-L-methionine + 2-Methoxy-6-all-trans-polyprenyl-1,4-benzoquinol <=> S-Adenosyl-L-homocysteine + 5-Methoxy-2-methyl-3-(all-trans-polyprenyl)benzene-1,4-diol (R09737, EC 2.1.1.201). Catalysed by demethylmenaquinone methyltransferase / 2-methoxy-6-polyprenyl-1,4-benzoquinol methylase: ubiE (QLH32_09030).
Step 8: 5-Methoxy-2-methyl-3-(all-trans-polyprenyl)benzene-1,4-diol => 3-Demethylubiquinol. Reaction R12067.
Step 9: 3-Demethylubiquinol => Ubiquinol. S-Adenosyl-L-methionine + 3-Demethylubiquinol <=> S-Adenosyl-L-homocysteine + Ubiquinol (R12657, EC 2.1.1.64). Catalysed by 2-polyprenyl-6-hydroxyphenyl methylase / 3-demethylubiquinone-9 3-methyltransferase: ubiG.

## Pyridoxal phosphate biosynthesis, erythrose-4P => pyridoxal-P (module M00124, partly present)
Step 1: D-Erythrose 4-phosphate <=> 4-Phospho-D-erythronate. Reaction R01825.
Step 2: 4-Phospho-D-erythronate <=> 2-Oxo-3-hydroxy-4-phosphobutanoate. Reaction R04210.
Step 3: 2-Oxo-3-hydroxy-4-phosphobutanoate <=> O-Phospho-4-hydroxy-L-threonine. O-Phospho-4-hydroxy-L-threonine + 2-Oxoglutarate <=> 2-Oxo-3-hydroxy-4-phosphobutanoate + L-Glutamate (R05085, EC 2.6.1.52). Catalysed by phosphoserine aminotransferase: serC (QLH32_16525).
Step 4: O-Phospho-4-hydroxy-L-threonine => 2-Amino-3-oxo-4-phosphonooxybutyrate. O-Phospho-4-hydroxy-L-threonine + NAD+ <=> 2-Amino-3-oxo-4-phosphonooxybutyrate + NADH + H+ (R05681, EC 1.1.1.262). Catalysed by 4-hydroxythreonine-4-phosphate dehydrogenase: pdxA (QLH32_08070).
Step 5: 2-Amino-3-oxo-4-phosphonooxybutyrate => 3-Amino-2-oxopropyl phosphate. 2-Amino-3-oxo-4-phosphonooxybutyrate <=> 3-Amino-2-oxopropyl phosphate + CO2 (R07406, EC 1.1.1.262). Catalysed by 4-hydroxythreonine-4-phosphate dehydrogenase: pdxA.
Step 6: 3-Amino-2-oxopropyl phosphate => Pyridoxine phosphate. 3-Amino-2-oxopropyl phosphate + 1-Deoxy-D-xylulose 5-phosphate <=> Pyridoxine phosphate + Orthophosphate + 2 H2O (R05838, EC 2.6.99.2). Catalysed by pyridoxine 5-phosphate synthase: pdxJ (QLH32_16965).
Step 7: Pyridoxine phosphate => Pyridoxal phosphate. Reaction R00278.

## C1-unit interconversion, prokaryotes (module M00140, partly present)
Step 1: Tetrahydrofolate => 5,10-Methylenetetrahydrofolate. 5,10-Methylenetetrahydrofolate + Glycine + H2O <=> Tetrahydrofolate + L-Serine (R00945, EC 2.1.2.1). Catalysed by glycine hydroxymethyltransferase: glyA (QLH32_00835).
Step 2: 5,10-Methylenetetrahydrofolate <=> 5,10-Methenyltetrahydrofolate. 5,10-Methylenetetrahydrofolate + NADP+ <=> 5,10-Methenyltetrahydrofolate + NADPH (R01220, EC 1.5.1.5). Catalysed by methylenetetrahydrofolate dehydrogenase (NADP+) / methenyltetrahydrofolate cyclohydrolase: folD (QLH32_06440).
Step 3: 5,10-Methenyltetrahydrofolate <=> 10-Formyltetrahydrofolate. 5,10-Methenyltetrahydrofolate + H2O <=> 10-Formyltetrahydrofolate + H+ (R01655, EC 3.5.4.9). Catalysed by methylenetetrahydrofolate dehydrogenase (NADP+) / methenyltetrahydrofolate cyclohydrolase: folD.
Step 4: 10-Formyltetrahydrofolate => Tetrahydrofolate. Reaction R00943.

## NAD biosynthesis, aspartate => quinolinate => NAD (module M00115, partly present)
Step 1: L-Aspartate => Iminoaspartate. L-Aspartate + Oxygen <=> Iminoaspartate + Hydrogen peroxide (R00481, EC 1.4.3.16). Catalysed by L-aspartate oxidase: nadB (QLH32_16885).
Step 2: Iminoaspartate => Quinolinate. Quinolinate + 2 H2O + Orthophosphate <=> Iminoaspartate + Glycerone phosphate (R04292, EC 2.5.1.72). Catalysed by quinolinate synthase: nadA (QLH32_14520).
Step 3: Quinolinate => Nicotinate D-ribonucleotide. Nicotinate D-ribonucleotide + Diphosphate + CO2 <=> Quinolinate + 5-Phospho-alpha-D-ribose 1-diphosphate (R03348, EC 2.4.2.19). Catalysed by nicotinate-nucleotide pyrophosphorylase (carboxylating): nadC (QLH32_10555).
Step 4: Nicotinate D-ribonucleotide => Deamino-NAD+. Reaction R03005.
Step 5: Deamino-NAD+ => NAD+. Reaction R00189 or R00257.

## Pantothenate biosynthesis, valine/L-aspartate => pantothenate (module M00119, partly present)
Step 1: L-Valine <=> 3-Methyl-2-oxobutanoic acid. L-Valine + 2-Oxoglutarate <=> 3-Methyl-2-oxobutanoic acid + L-Glutamate (R01214, EC 2.6.1.42). Catalysed by branched-chain amino acid aminotransferase: QLH32_07930.
Step 2: 3-Methyl-2-oxobutanoic acid => 2-Dehydropantoate. 5,10-Methylenetetrahydrofolate + 3-Methyl-2-oxobutanoic acid + H2O <=> Tetrahydrofolate + 2-Dehydropantoate (R01226, EC 2.1.2.11). Catalysed by 3-methyl-2-oxobutanoate hydroxymethyltransferase: panB (QLH32_14150).
Step 3: 2-Dehydropantoate => (R)-Pantoate. Reaction R02472.
Step 4: New starting compound: L-Aspartate => beta-Alanine. Reaction R00489.
Step 5: (R)-Pantoate + beta-Alanine => Pantothenate. ATP + (R)-Pantoate + beta-Alanine <=> AMP + Diphosphate + Pantothenate (R02473, EC 6.3.2.1). Catalysed by pantoate--beta-alanine ligase: panC (QLH32_14155).

## Thiamine biosynthesis, archaea, AIR (+ NAD+) => TMP/TPP (module M00896, partly present)
Step 1: Glycine + NAD+ => ADP-5-ethyl-4-methylthiazole-2-carboxylate. Reaction R12026.
Step 2: ADP-5-ethyl-4-methylthiazole-2-carboxylate => 2-(2-Carboxy-4-methylthiazol-5-yl)ethyl phosphate. Reaction R10711.
Step 3: New starting compound: Aminoimidazole ribotide => 4-Amino-2-methyl-5-(phosphooxymethyl)pyrimidine. Aminoimidazole ribotide + S-Adenosyl-L-methionine <=> 4-Amino-2-methyl-5-(phosphooxymethyl)pyrimidine + 5'-Deoxyadenosine + L-Methionine + Formate + CO (R03472, EC 4.1.99.17). Catalysed by phosphomethylpyrimidine synthase: thiC (QLH32_09550).
Step 4: 4-Amino-2-methyl-5-(phosphooxymethyl)pyrimidine => 4-Amino-5-hydroxymethyl-2-methylpyrimidine diphosphate. Reaction R04509.
Step 5: 4-Amino-5-hydroxymethyl-2-methylpyrimidine diphosphate + 2-(2-Carboxy-4-methylthiazol-5-yl)ethyl phosphate => Thiamin monophosphate. 4-Amino-5-hydroxymethyl-2-methylpyrimidine diphosphate + 2-(2-Carboxy-4-methylthiazol-5-yl)ethyl phosphate <=> Thiamin monophosphate + Diphosphate + CO2 (R10712, EC 2.5.1.3). Catalysed by thiamine-phosphate pyrophosphorylase: thiE (QLH32_05960).
Step 6: Thiamin monophosphate => Thiamin diphosphate. ATP + Thiamin monophosphate <=> ADP + Thiamin diphosphate (R00617, EC 2.7.4.16). Catalysed by thiamine-monophosphate kinase: thiL (QLH32_11305).

## Further reactions
* GTP => 2,5-Diamino-6-(5-phospho-D-ribosylamino)pyrimidin-4(3H)-one. GTP + 4 H2O <=> Formate + 2,5-Diamino-6-(5-phospho-D-ribosylamino)pyrimidin-4(3H)-one + 2 Orthophosphate (R00425, EC 3.5.4.25). Catalysed by GTP cyclohydrolase II: ribA (QLH32_12920); 3,4-dihydroxy 2-butanone 4-phosphate synthase / GTP cyclohydrolase II: ribBA (QLH32_11320).
* 2,5-Diamino-6-(5-phospho-D-ribosylamino)pyrimidin-4(3H)-one => 5-Amino-6-(5'-phosphoribosylamino)uracil. 2,5-Diamino-6-(5-phospho-D-ribosylamino)pyrimidin-4(3H)-one + H2O <=> 5-Amino-6-(5'-phosphoribosylamino)uracil + Ammonia (R03459, EC 3.5.4.26). Catalysed by diaminohydroxyphosphoribosylaminopyrimidine deaminase / 5-amino-6-(5-phosphoribosylamino)uracil reductase: ribD (QLH32_09710).
* 5-Amino-6-(5'-phosphoribosylamino)uracil => 5-Amino-6-(5'-phospho-D-ribitylamino)uracil. 5-Amino-6-(5'-phospho-D-ribitylamino)uracil + NADP+ <=> 5-Amino-6-(5'-phosphoribosylamino)uracil + NADPH + H+ (R03458, EC 1.1.1.193). Catalysed by diaminohydroxyphosphoribosylaminopyrimidine deaminase / 5-amino-6-(5-phosphoribosylamino)uracil reductase: ribD.
* D-Ribulose 5-phosphate => L-3,4-Dihydroxybutan-2-one 4-phosphate. D-Ribulose 5-phosphate <=> L-3,4-Dihydroxybutan-2-one 4-phosphate + Formate (R07281, EC 4.1.99.12). Catalysed by 3,4-dihydroxy 2-butanone 4-phosphate synthase: ribB (QLH32_15185); 3,4-dihydroxy 2-butanone 4-phosphate synthase / GTP cyclohydrolase II: ribBA.
* 5-Amino-6-(1-D-ribitylamino)uracil + L-3,4-Dihydroxybutan-2-one 4-phosphate => 6,7-Dimethyl-8-(D-ribityl)lumazine. 5-Amino-6-(1-D-ribitylamino)uracil + L-3,4-Dihydroxybutan-2-one 4-phosphate <=> 6,7-Dimethyl-8-(D-ribityl)lumazine + 2 H2O + Orthophosphate (R04457, EC 2.5.1.78). Catalysed by 6,7-dimethyl-8-ribityllumazine synthase: ribE (QLH32_11315).
* Demethylmenaquinol => Menaquinol. Demethylmenaquinol + S-Adenosyl-L-methionine <=> Menaquinol + S-Adenosyl-L-homocysteine (R09736, EC 2.1.1.163). Catalysed by demethylmenaquinone methyltransferase / 2-methoxy-6-polyprenyl-1,4-benzoquinol methylase: ubiE.
* Adenosyl cobinamide => Adenosyl cobinamide phosphate. Adenosyl cobinamide + ATP <=> Adenosyl cobinamide phosphate + ADP (R05221, EC 2.7.1.156). Catalysed by adenosylcobinamide kinase / adenosylcobinamide-phosphate guanylyltransferase: cobU (QLH32_01890).
* Adenosyl cobinamide => Adenosyl cobinamide phosphate. Adenosyl cobinamide + GTP <=> Adenosyl cobinamide phosphate + GDP (R06558, EC 2.7.1.156). Catalysed by adenosylcobinamide kinase / adenosylcobinamide-phosphate guanylyltransferase: cobU.
* Adenosyl cobinamide phosphate => Adenosine-GDP-cobinamide. Adenosyl cobinamide phosphate + GTP <=> Adenosine-GDP-cobinamide + Diphosphate (R05222, EC 2.7.7.62). Catalysed by adenosylcobinamide kinase / adenosylcobinamide-phosphate guanylyltransferase: cobU.
* Dimethylbenzimidazole => N1-(5-Phospho-alpha-D-ribosyl)-5,6-dimethylbenzimidazole. Nicotinate D-ribonucleotide + Dimethylbenzimidazole <=> Nicotinate + N1-(5-Phospho-alpha-D-ribosyl)-5,6-dimethylbenzimidazole + H+ (R04148, EC 2.4.2.21). Catalysed by nicotinate-nucleotide--dimethylbenzimidazole phosphoribosyltransferase: cobT (QLH32_01885).
* Coproporphyrin III => Fe-coproporphyrin III. Fe-coproporphyrin III + 2 H+ <=> Coproporphyrin III + Fe2+ (R11329, EC 4.99.1.9). Catalysed by protoporphyrin/coproporphyrin ferrochelatase: hemH.
* Glycine => Iminoglycine. Glycine + Oxygen <=> Iminoglycine + Hydrogen peroxide (R07463, EC 1.4.3.19). Catalysed by glycine oxidase: thiO (QLH32_15605).
* 7,8-Dihydroneopterin => 6-(Hydroxymethyl)-7,8-dihydropterin. 7,8-Dihydroneopterin <=> Glycolaldehyde + 6-(Hydroxymethyl)-7,8-dihydropterin (R03504, EC 4.1.2.25). Catalysed by 7,8-dihydroneopterin aldolase/epimerase/oxygenase: folB (QLH32_00960).
* 6-(Hydroxymethyl)-7,8-dihydropterin => Dihydropteroate. 6-(Hydroxymethyl)-7,8-dihydropterin + 4-Aminobenzoate <=> Dihydropteroate + H2O (R03066, EC 2.5.1.15). Catalysed by dihydropteroate synthase: folP (QLH32_15910).
* 6-Hydroxymethyl-7,8-dihydropterin diphosphate => Dihydropteroate. 6-Hydroxymethyl-7,8-dihydropterin diphosphate + 4-Aminobenzoate <=> Diphosphate + Dihydropteroate (R03067, EC 2.5.1.15). Catalysed by dihydropteroate synthase: folP.
* Dihydropteroate => Dihydrofolate. ATP + Dihydropteroate + L-Glutamate <=> ADP + Orthophosphate + Dihydrofolate (R02237, EC 6.3.2.12, 6.3.2.17). Catalysed by dihydrofolate synthase / folylpolyglutamate synthase: folC (QLH32_07710).
* D-Glucose 1-phosphate => UDP-glucose. UTP + D-Glucose 1-phosphate <=> Diphosphate + UDP-glucose (R00289, EC 2.7.7.9). Catalysed by UTP--glucose-1-phosphate uridylyltransferase: galU (QLH32_10445).
* Pantetheine 4'-phosphate => Dephospho-CoA. ATP + Pantetheine 4'-phosphate <=> Diphosphate + Dephospho-CoA (R03035, EC 2.7.7.3). Catalysed by pantetheine-phosphate adenylyltransferase: coaD (QLH32_15330).
* L-Glutamine => Carbamoyl phosphate. 2 ATP + L-Glutamine + HCO3- + H2O <=> 2 ADP + Orthophosphate + L-Glutamate + Carbamoyl phosphate (R00575, EC 6.3.5.5). Catalysed by carbamoyl-phosphate synthase large subunit: carB (QLH32_15870); carbamoyl-phosphate synthase small subunit: carA (QLH32_15875).
* N-Carbamoyl-L-aspartate => (S)-Dihydroorotate. (S)-Dihydroorotate + H2O <=> N-Carbamoyl-L-aspartate (R01993, EC 3.5.2.3). Catalysed by dihydroorotase: QLH32_04035, pyrC (QLH32_05280).
* Orotate + 5-Phospho-alpha-D-ribose 1-diphosphate => Orotidine 5'-phosphate. Orotidine 5'-phosphate + Diphosphate <=> Orotate + 5-Phospho-alpha-D-ribose 1-diphosphate (R01870, EC 2.4.2.10). Catalysed by orotate phosphoribosyltransferase: pyrE (QLH32_11570).
* Orotidine 5'-phosphate => UMP. Orotidine 5'-phosphate <=> UMP + CO2 (R00965, EC 4.1.1.23). Catalysed by orotidine-5'-phosphate decarboxylase: pyrF (QLH32_02760).
* Dephospho-CoA => CoA. ATP + Dephospho-CoA <=> ADP + CoA (R00130, EC 2.7.1.24). Catalysed by dephospho-CoA kinase: coaE (QLH32_09215).
* GTP => (8S)-3',8-Cyclo-7,8-dihydroguanosine 5'-triphosphate. GTP + S-Adenosyl-L-methionine + Reduced acceptor <=> (8S)-3',8-Cyclo-7,8-dihydroguanosine 5'-triphosphate + 5'-Deoxyadenosine + L-Methionine + Acceptor (R09394, EC 4.1.99.22). Catalysed by GTP 3',8-cyclase: moaA (QLH32_02135).
* Precursor Z => Molybdopterin. Precursor Z + 2 Thiocarboxy-[sulfur-carrier protein] <=> Molybdopterin + 2 Sulfur-carrier protein (R09395, EC 2.8.1.12). Catalysed by molybdopterin synthase catalytic subunit: QLH32_02125.
* 3-Aminopropanal => beta-Alanine. 3-Aminopropanal + NAD+ + H2O <=> beta-Alanine + NADH + H+ (R00904, EC 1.2.1.3). Catalysed by aldehyde dehydrogenase (NAD+): QLH32_00365.
* 8-Amino-7-(carboxyamino)nonanoate => Dethiobiotin. 8-Amino-7-(carboxyamino)nonanoate + ATP <=> Dethiobiotin + ADP + Orthophosphate (R12934, EC 6.3.3.3). Catalysed by dethiobiotin synthetase: bioD.
* Chorismate => 4-Amino-4-deoxychorismate. Chorismate + L-Glutamine <=> 4-Amino-4-deoxychorismate + L-Glutamate (R01716, EC 2.6.1.85). Catalysed by para-aminobenzoate synthetase component I: pabB (QLH32_14395).
* 4-Amino-4-deoxychorismate => 4-Aminobenzoate. 4-Amino-4-deoxychorismate <=> 4-Aminobenzoate + Pyruvate (R05553, EC 4.1.3.38). Catalysed by 4-amino-4-deoxychorismate lyase: pabC (QLH32_16845).
* Heme => Heme O. Heme + H2O + trans,trans-Farnesyl diphosphate <=> Heme O + Diphosphate (R07411, EC 2.5.1.141). Catalysed by heme o synthase: cyoE (QLH32_17360).
* GTP => 7,8-Dihydroneopterin 3'-triphosphate. GTP + H2O <=> 7,8-Dihydroneopterin 3'-triphosphate + Formate (R00424, EC 3.5.4.16). Catalysed by GTP cyclohydrolase IA: folE (QLH32_05005).
* 4-Methyl-5-(2-phosphooxyethyl)thiazole + 4-Amino-5-hydroxymethyl-2-methylpyrimidine diphosphate => Thiamin monophosphate. 4-Amino-5-hydroxymethyl-2-methylpyrimidine diphosphate + 4-Methyl-5-(2-phosphooxyethyl)thiazole <=> Diphosphate + Thiamin monophosphate (R03223, EC 2.5.1.3). Catalysed by thiamine-phosphate pyrophosphorylase: thiE.
* Tetrahydrofolate <=> THF-L-glutamate. ATP + Tetrahydrofolate + L-Glutamate <=> ADP + Orthophosphate + THF-L-glutamate (R00942, EC 6.3.2.17). Catalysed by dihydrofolate synthase / folylpolyglutamate synthase: folC.
* Thiamine => 5-(2-Hydroxyethyl)-4-methylthiazole + 4-Amino-5-hydroxymethyl-2-methylpyrimidine. Thiamine + H2O <=> 4-Amino-5-hydroxymethyl-2-methylpyrimidine + 5-(2-Hydroxyethyl)-4-methylthiazole + H+ (R02133, EC 3.5.99.2). Catalysed by thiaminase (transcriptional activator TenA): tenA (QLH32_11790).
* 5-(2-Hydroxyethyl)-4-methylthiazole => 4-Methyl-5-(2-phosphooxyethyl)thiazole. ATP + 5-(2-Hydroxyethyl)-4-methylthiazole <=> ADP + 4-Methyl-5-(2-phosphooxyethyl)thiazole (R04448, EC 2.7.1.50). Catalysed by hydroxyethylthiazole kinase: thiM (QLH32_03605).
* Enzyme N6-(dihydrolipoyl)lysine <=> Enzyme N6-(lipoyl)lysine. Enzyme N6-(dihydrolipoyl)lysine + NAD+ <=> Enzyme N6-(lipoyl)lysine + NADH + H+ (R07618, EC 1.8.1.4). Catalysed by dihydrolipoyl dehydrogenase: lpdA (QLH32_06700).
* L-Methionine => S-Adenosyl-L-methionine. Orthophosphate + Diphosphate + S-Adenosyl-L-methionine <=> ATP + L-Methionine + H2O (R00177, EC 2.5.1.6). Catalysed by S-adenosylmethionine synthetase: metK (QLH32_02585).
* Nicotinamide => Nicotinate. Nicotinamide + H2O <=> Nicotinate + Ammonia (R01268, EC 3.5.1.19). Catalysed by nicotinamidase/pyrazinamidase: pncA (QLH32_11275).
* Nicotinate => Nicotinate D-ribonucleotide. Nicotinate D-ribonucleotide + Diphosphate + ADP + Orthophosphate <=> Nicotinate + 5-Phospho-alpha-D-ribose 1-diphosphate + ATP + H2O + H+ (R01724, EC 6.3.4.21). Catalysed by nicotinate phosphoribosyltransferase: pncB (QLH32_11360).
* L-Cysteine => [Enzyme]-S-sulfanylcysteine. [Enzyme]-cysteine + L-Cysteine <=> [Enzyme]-S-sulfanylcysteine + L-Alanine (R07460, EC 2.8.1.7). Catalysed by cysteine desulfurase: QLH32_03430.
* THF-polyglutamate <=> THF-polyglutamate. ATP + THF-polyglutamate(n) + L-Glutamate <=> ADP + Orthophosphate + THF-polyglutamate(n+1) (R04241, EC 6.3.2.17). Catalysed by dihydrofolate synthase / folylpolyglutamate synthase: folC.

## Modules complete in this genome
* Adenine ribonucleotide biosynthesis, IMP => ADP,ATP (M00049)
* Pyrimidine ribonucleotide biosynthesis, UMP => UDP/UTP,CDP/CTP (M00052)
* Glutathione biosynthesis, glutamate => glutathione (M00118)
* Coenzyme A biosynthesis, pantothenate => CoA (M00120)
* Heme biosynthesis, plants and bacteria, glutamate => heme (M00121)
* Biotin biosynthesis, pimeloyl-ACP/CoA => biotin (M00123)
* Pimeloyl-ACP biosynthesis, BioC-BioH pathway, malonyl-ACP => pimeloyl-ACP (M00572)
* Lipoic acid biosynthesis, plants and bacteria, octanoyl-ACP => dihydrolipoyl-E2/H (M00881)
